# Metabolic pathways - Nematolebias whitei (Rio pearlfish) (part 14 of 14)
KEGG pathway nwh01100
Organism: Nematolebias whitei (Rio pearlfish) (Eukaryotes > Animals > Fishes > other Teleostei)
The steps and any description are KEGG's general ones. This genome's genes are matched to them by orthology.

Further reactions:
- 15H-11,12-EETA <=> 11,12,15-THETA. 15H-11,12-EETA + H2O <=> 11,12,15-THETA (R07044, EC 1.14.14.1). Catalysed by cytochrome P450 family 2 subfamily J: 119421487, 119430737.
- 11H-14,15-EETA <=> 11,14,15-THETA. 11H-14,15-EETA + H2O <=> 11,14,15-THETA (R07045, EC 1.14.14.1). Catalysed by cytochrome P450 family 2 subfamily J: 119421487, 119430737.
- 19(S)-HETE <=> Arachidonate. Arachidonate + [Reduced NADPH---hemoprotein reductase] + Oxygen <=> 19(S)-HETE + [Oxidized NADPH---hemoprotein reductase] + H2O (R07046, EC 1.14.14.1, 1.14.14.80). Catalysed by cytochrome P450 family 2 subfamily J: 119421487, 119430737; long-chain fatty acid omega-monooxygenase: cyp2u1.
- 9(10)-EpOME <=> Linoleate. Linoleate + Oxygen + NADPH + H+ <=> 9(10)-EpOME + NADP+ + H2O (R07055, EC 1.14.14.1). Catalysed by cytochrome P450 family 2 subfamily J: 119421487, 119430737; cytochrome P450 family 3 subfamily A: 119413204, 119422463, 119430470.
- 12(13)-EpOME <=> Linoleate. Linoleate + Oxygen + NADPH + H+ <=> 12(13)-EpOME + NADP+ + H2O (R07056, EC 1.14.14.1). Catalysed by cytochrome P450 family 2 subfamily J: 119421487, 119430737; cytochrome P450 family 3 subfamily A: 119413204, 119422463, 119430470.
- 1-(1-Alkenyl)-sn-glycero-3-phosphoethanolamine <=> O-1-Alk-1-enyl-2-acyl-sn-glycero-3-phosphoethanolamine. O-1-Alk-1-enyl-2-acyl-sn-glycero-3-phosphoethanolamine + H2O <=> 1-(1-Alkenyl)-sn-glycero-3-phosphoethanolamine + Carboxylate (R07379, EC 3.1.1.4). Catalysed by secretory phospholipase A2: pla2g12b, 119413622, 119413659, 119414106, 119414107, pla2g12a, 119422708, 119424353, pla2g3; phospholipase B1, membrane-associated: plb1; cytosolic phospholipase A2: pla2g4ab; calcium-independent phospholipase A2: pla2g6; HRAS-like suppressor 3: 119408945, plaat1l.
- 1-(1-Alkenyl)-sn-glycero-3-phosphoethanolamine <=> 1-(1-Alkenyl)-sn-glycerol. 1-(1-Alkenyl)-sn-glycero-3-phosphoethanolamine + H2O <=> 1-(1-Alkenyl)-sn-glycerol + Ethanolamine phosphate (R07380, EC 3.1.4.-). Catalysed by ectonucleotide pyrophosphatase/phosphodiesterase family member 6: enpp6 (119408607).
- 1-(1-Alkenyl)-sn-glycero-3-phosphoethanolamine <=> 1-(1-Alkenyl)-sn-glycero-3-phosphate. 1-(1-Alkenyl)-sn-glycero-3-phosphoethanolamine + H2O <=> 1-(1-Alkenyl)-sn-glycero-3-phosphate + Ethanolamine (R07388, EC 3.1.4.39). Catalysed by ectonucleotide pyrophosphatase/phosphodiesterase family member 2: 119410418; lysophospholipase D: gdpd1 (119410516), gdpd3a (119422191).
- 4-Fluoromuconolactone <=> 2-Maleylacetate. 4-Fluoromuconolactone + H2O <=> 2-Maleylacetate + Hydrofluoric acid (R08121, EC 3.1.1.45). Catalysed by carboxymethylenebutenolidase: cmbl.
- 9-cis-Retinol <=> 9-cis-Retinal. 9-cis-Retinol + NAD+ <=> 9-cis-Retinal + NADH + H+ (R08382, EC 1.1.1.315). Catalysed by 11-cis-retinol dehydrogenase / 3alpha-hydroxysteroid dehydrogenase: rdh5.
- 9-cis-Retinal <=> 9-cis-Retinoic acid. 9-cis-Retinal + Oxygen + H2O <=> 9-cis-Retinoic acid + Hydrogen peroxide (R08384, EC 1.2.3.1). Catalysed by aldehyde oxidase: 119428820, 119428855.
- 9-cis-Retinal <=> 9-cis-Retinoic acid. 9-cis-Retinal + NAD+ + H2O <=> 9-cis-Retinoic acid + NADH + H+ (R08385, EC 1.2.1.36). Catalysed by retinal dehydrogenase: 119425501, aldh1a2.
- 9-cis-Retinol <=> 9-cis-Retinal. 9-cis-Retinol + NADP+ <=> 9-cis-Retinal + NADPH + H+ (R08383, EC 1.1.1.-). Catalysed by dehydrogenase/reductase SDR family member 4: dhrs4; retinol dehydrogenase 12: 119409774, 119412423, si:ch211-107o10.3, zgc:112332, si:dkey-73n8.3, rdh12l, rdh12.
- Allopregnanolone <=> 5alpha-Pregnane-3alpha,17alpha-diol-20-one. Allopregnanolone + [Reduced NADPH---hemoprotein reductase] + Oxygen <=> 5alpha-Pregnane-3alpha,17alpha-diol-20-one + [Oxidized NADPH---hemoprotein reductase] + H2O (R13213, EC 1.14.14.19). Catalysed by steroid 17alpha-monooxygenase / 17alpha-hydroxyprogesterone deacetylase: 119417878, cyp17a1.
- N-Acetyl-D-galactosamine <=> N-Acetyl-alpha-D-galactosamine 1-phosphate. N-Acetyl-D-galactosamine + ATP <=> N-Acetyl-alpha-D-galactosamine 1-phosphate + ADP (R08967, EC 2.7.1.157). Catalysed by N-acetylgalactosamine kinase: galk2 (119416370).
- Links Long-chain acyl-CoA and CoA. Long-chain acyl-CoA + H2O <=> Long-chain fatty acid + CoA (R09450, EC 3.1.2.2). Catalysed by acyl-coenzyme A thioesterase 1/2/4: 119414296, 119414804, 119414805, 119415365, acot20; acyl-coenzyme A thioesterase THEM4: them4 (119410049); acyl-coenzyme A thioesterase MBLAC2: mblac2 (119413450).
- Prostaglandin F2alpha <=> Prostaglandin H2. Thioredoxin + Prostaglandin H2 <=> Thioredoxin disulfide + Prostaglandin F2alpha (R09506, EC 1.11.1.20). Catalysed by prostamide/prostaglandin F2alpha synthase: prxl2b (119411824).
- FADH2 <=> FAD. FAD + NADPH + H+ <=> FADH2 + NADP+ (R09520, EC 1.5.1.30). Catalysed by biliverdin reductase / flavin reductase: blvrb.
- Phosphatidylinositol-3,4,5-trisphosphate <=> 1-Phosphatidyl-1D-myo-inositol 3,4-bisphosphate. Phosphatidylinositol-3,4,5-trisphosphate + H2O <=> 1-Phosphatidyl-1D-myo-inositol 3,4-bisphosphate + Orthophosphate (R09827, EC 3.1.3.36, 3.1.3.86). Catalysed by inositol polyphosphate 5-phosphatase INPP5B/F: ocrl, inpp5b; phosphatidylinositol-3,4,5-trisphosphate 5-phosphatase 1: inpp5d (119408163); phosphatidylinositol-3,4,5-trisphosphate 5-phosphatase 2: inppl1b (119408899), inppl1a (119411108); inositol polyphosphate 5-phosphatase INPP5E: inpp5e; synaptojanin: synj1.
- Leukotriene C4 <=> Leukotriene D4. Leukotriene C4 + H2O <=> Leukotriene D4 + L-Glutamate (R09875, EC 3.4.19.14). Catalysed by gamma-glutamyltranspeptidase / glutathione hydrolase / leukotriene-C4 hydrolase: 119413525, 119413647, ggt5a, ggt1b, ggt5b.
- 2,3-Epoxymenaquinone <=> Menaquinol. 2,3-Epoxymenaquinone + Gla protein + H2O <=> Menaquinol + Gla protein precursor + CO2 + Oxygen (R09991, EC 4.1.1.90). Catalysed by vitamin K-dependent gamma-carboxylase: ggcx.
- 2,3-Epoxymenaquinone <=> Menaquinone. 2,3-Epoxymenaquinone + Dithiothreitol <=> Menaquinone + Oxidized dithiothreitol + H2O (R09992, EC 1.17.4.4). Catalysed by vitamin-K-epoxide reductase (warfarin-sensitive): vkorc1l1, vkorc1.
- Linamarin <=> Acetone cyanohydrin. Linamarin + H2O <=> Acetone cyanohydrin + beta-D-Glucose (R10040, EC 3.2.1.21). Catalysed by beta-glucosidase: 119416084, 119417760.
- N-Acetylaspartylglutamate <=> N-Acetyl-L-aspartate. ATP + N-Acetyl-L-aspartate + L-Glutamate <=> ADP + Orthophosphate + N-Acetylaspartylglutamate (R10678, EC 6.3.2.41). Catalysed by beta-citrylglutamate/N-acetylaspartylglutamate synthase: rimkla.
- Very-long-chain (3R)-3-hydroxyacyl-CoA <=> Very-long-chain 3-oxoacyl-CoA. Very-long-chain (3R)-3-hydroxyacyl-CoA + NADP+ <=> Very-long-chain 3-oxoacyl-CoA + NADPH + H+ (R10826, EC 1.1.1.330). Catalysed by 17beta-estradiol 17-dehydrogenase / very-long-chain 3-oxoacyl-CoA reductase: hsd17b12a, hsd20b2, hsd17b12b.
- Very-long-chain (3R)-3-hydroxyacyl-CoA <=> Very-long-chain trans-2,3-dehydroacyl-CoA. Very-long-chain (3R)-3-hydroxyacyl-CoA <=> Very-long-chain trans-2,3-dehydroacyl-CoA + H2O (R10827, EC 4.2.1.134). Catalysed by very-long-chain (3R)-3-hydroxyacyl-CoA dehydratase: hacd4 (119414505), hacd3 (119415766), hacd2 (119419478), hacd1 (119426765), 119430265.
- 1-Phosphatidyl-1D-myo-inositol 3,5-bisphosphate <=> 1-Phosphatidyl-1D-myo-inositol 5-phosphate. 1-Phosphatidyl-1D-myo-inositol 3,5-bisphosphate + H2O <=> 1-Phosphatidyl-1D-myo-inositol 5-phosphate + Orthophosphate (R10928, EC 3.1.3.95). Catalysed by myotubularin: mtm1; myotubularin-related protein 1/2: mtmr2 (119420136); myotubularin-related protein 3/4: mtmr3 (119414129), mtmr4 (119420703); myotubularin-related protein 6/7/8: mtmr7b (119422295), mtmr6 (119426547); myotubularin-related protein 14: mtmr14 (119412090).
- 1-Phosphatidyl-1D-myo-inositol 5-phosphate <=> 1-Phosphatidyl-D-myo-inositol 4,5-bisphosphate. ATP + 1-Phosphatidyl-1D-myo-inositol 5-phosphate <=> ADP + 1-Phosphatidyl-D-myo-inositol 4,5-bisphosphate (R05803, EC 2.7.1.149). Catalysed by 1-phosphatidylinositol-5-phosphate 4-kinase: 119412587, 119417430, 119422718, pip4k2aa (119426637).
- (S)-2-Aminobutanoate <=> 2-Oxobutanoate. (S)-2-Aminobutanoate + 2-Oxoglutarate <=> 2-Oxobutanoate + L-Glutamate (R10991, EC 2.6.1.42). Catalysed by branched-chain amino acid aminotransferase: bcat2.
- (S)-2-Aminobutanoate <=> 2-Oxobutanoate. L-Alanine + 2-Oxobutanoate <=> Pyruvate + (S)-2-Aminobutanoate (R10992, EC 2.6.1.44). Catalysed by alanine-glyoxylate transaminase / (R)-3-amino-2-methylpropionate-pyruvate transaminase: agxt2.
- (S)-2-Aminobutanoate <=> gamma-L-Glutamyl-L-2-aminobutyrate. ATP + L-Glutamate + (S)-2-Aminobutanoate <=> ADP + Orthophosphate + gamma-L-Glutamyl-L-2-aminobutyrate (R10993, EC 6.3.2.2). Catalysed by glutamate---cysteine ligase catalytic subunit: gclc; glutamate---cysteine ligase regulatory subunit: gclm.
- gamma-L-Glutamyl-L-2-aminobutyrate <=> Ophthalmate. ATP + gamma-L-Glutamyl-L-2-aminobutyrate + Glycine <=> ADP + Orthophosphate + Ophthalmate (R10994, EC 6.3.2.3). Catalysed by glutathione synthase: gss, 119417335.
- 1-Phosphatidyl-1D-myo-inositol 3,5-bisphosphate <=> 1-Phosphatidyl-1D-myo-inositol 3-phosphate. 1-Phosphatidyl-1D-myo-inositol 3,5-bisphosphate + H2O <=> 1-Phosphatidyl-1D-myo-inositol 3-phosphate + Orthophosphate (R12124, EC 3.1.3.-). Catalysed by phosphatidylinositol 3,5-bisphosphate 5-phosphatase: fig4a (119418216).
- Polyprenol <=> Dolichol. Dolichol + NADP+ <=> Polyprenol + NADPH + H+ (R12299, EC 1.3.1.94). Catalysed by 3-oxo-5-alpha-steroid 4-dehydrogenase 3 / polyprenol reductase: srd5a3.
- Dolichol <=> Dolichyl phosphate. CTP + Dolichol <=> CDP + Dolichyl phosphate (R01018, EC 2.7.1.108). Catalysed by dolichol kinase: dolk (119424436).
- Dolichol <=> Dolichal. Dolichol + NADP+ <=> Dolichal + NADPH + H+ (R13403, EC 1.1.1.441). Catalysed by polyprenol dehydrogenase [NAD(P)H]: 119419076, dhrsx (119428720).
- Dolichal <=> ditrans,polycis-Polyprenal. Dolichal + NADP+ <=> ditrans,polycis-Polyprenal + NADPH + H+ (R13444, EC 1.3.1.94). Catalysed by 3-oxo-5-alpha-steroid 4-dehydrogenase 3 / polyprenol reductase: srd5a3.
- C22972 <=> C22966 + Hexadecanoic acid. C22972 + H2O <=> C22966 + Hexadecanoic acid (R12687, EC 3.-.-.-). Catalysed by GPI inositol-deacylase: pgap1.
- C22966 <=> C22967. C22966 + H2O <=> C22967 + Unsaturated fatty acid (R13395, EC 3.1.1.-). Catalysed by post-GPI attachment to proteins factor 3: pgap3.
- Daidzin <=> Daidzein. Daidzin + H2O <=> Daidzein + beta-D-Glucose (R13051, EC 3.2.1.21). Catalysed by beta-glucosidase: 119416084, 119417760.
- 5alpha-Pregnane-3,20-dione <=> 5alpha-Pregnan-17alpha-ol-3,20-dione. 5alpha-Pregnane-3,20-dione + [Reduced NADPH---hemoprotein reductase] + Oxygen <=> 5alpha-Pregnan-17alpha-ol-3,20-dione + [Oxidized NADPH---hemoprotein reductase] + H2O (R13212, EC 1.14.14.19). Catalysed by steroid 17alpha-monooxygenase / 17alpha-hydroxyprogesterone deacetylase: 119417878, cyp17a1.
- (GlcN)1 (Man)3 (EtN)2 (P)2 (protein)1 (Ino-P)1 <=> (GalNAc)1 (GlcN)1 (Man)3 (EtN)2 (P)2 (protein)1 (Ino-P)1. UDP-N-acetyl-D-galactosamine + G13046 <=> UDP + G13350 (R13390). Catalysed by post-GPI attachment to proteins factor 4: pgap4 (119423207).
- (GalNAc)1 (GlcN)1 (Man)3 (EtN)2 (P)2 (protein)1 (Ino-P)1 <=> (Gal)1 (GalNAc)1 (GlcN)1 (Man)3 (EtN)2 (P)2 (protein)1 (Ino-P)1. UDP-D-galactose + G13350 <=> UDP + G13351 (R13391, EC 2.4.1.62). Catalysed by ganglioside galactosyltransferase: b3galt4.
- Polyprenol <=> ditrans,polycis-Polyprenal. Polyprenol + NAD+ <=> ditrans,polycis-Polyprenal + NADH + H+ (R13402, EC 1.1.1.441). Catalysed by polyprenol dehydrogenase [NAD(P)H]: 119419076, dhrsx.
- 21-Deoxycortisol <=> 11beta-Hydroxyandrost-4-ene-3,17-dione. 21-Deoxycortisol + [Reduced NADPH---hemoprotein reductase] + Oxygen <=> 11beta-Hydroxyandrost-4-ene-3,17-dione + Acetate + [Oxidized NADPH---hemoprotein reductase] + H2O (R13460, EC 1.14.14.32). Catalysed by steroid 17alpha-monooxygenase / 17alpha-hydroxyprogesterone deacetylase: 119417878, cyp17a1.
- Acyl-[acyl-carrier protein] + Malonyl-[acyl-carrier protein] <=> 3-Oxoacyl-[acyl-carrier protein] + CO2 + Acyl-carrier protein (R02768, EC 2.3.1.179). Catalysed by 3-oxoacyl-[acyl-carrier-protein] synthase II: oxsm.

Other genes on the map:
- uqcrfs1 (119430204): cytochrome b-c1 complex subunit Rieske, mitochondrial [K00411; EC 7.1.1.8]
- cyc1 (119412721): ubiquinol-cytochrome c reductase cytochrome c1 subunit [K00413]
- 119412268: cytochrome b-c1 complex subunit 1, mitochondrial-like [K00414]
- uqcrc2b (119423390): cytochrome b-c1 complex subunit 2, mitochondrial [K00415]
- 119414407: cytochrome b-c1 complex subunit 6, mitochondrial-like [K00416]
- uqcrb (119426185): ubiquinol-cytochrome c reductase subunit 7 [K00417]
- 119414121: cytochrome b-c1 complex subunit 8-like [K00418]
- uqcr10 (119424969): ubiquinol-cytochrome c reductase subunit 9 [K00419]
- uqcr11 (119414617): ubiquinol-cytochrome c reductase subunit 10 [K00420]
- scdb (119419513): stearoyl-CoA desaturase b [K00507; EC 1.14.19.1]
- scd (119423705): acyl-CoA desaturase [K00507; EC 1.14.19.1]
- b3gat1a (119410559): galactosylgalactosylxylosylprotein 3-beta-glucuronosyltransferase 1 isoform X1 [K00735; EC 2.4.1.135]
- st6gal2a (119418902): beta-galactoside alpha-2,6-sialyltransferase 2 [K00779; EC 2.4.3.1]
- glceb (119424012): D-glucuronyl C5-epimerase B [K01793; EC 5.1.3.17]
- atp5pb (119417021): F-type H+-transporting ATPase subunit b [K02127]
- atp5mc3a (119419626): F-type H+-transporting ATPase subunit c [K02128]
- 119428801: F-type H+-transporting ATPase subunit c [K02128]
- atp5mea (119424627): F-type H+-transporting ATPase subunit e [K02129]
- atp5mf (119422111): F-type H+-transporting ATPase subunit f [K02130]
- atp5pf (119428658): F-type H+-transporting ATPase subunit 6 [K02131]
- atp5f1b (119428758): ATP synthase subunit beta, mitochondrial [K02133; EC 7.1.2.2]
- atp5f1d (119407967): F-type H+-transporting ATPase subunit delta [K02134]
- atp5f1e (119417101): F-type H+-transporting ATPase subunit epsilon [K02135]
- atp5f1c (119428368): F-type H+-transporting ATPase subunit gamma [K02136]
- atp5po (119409030): F-type H+-transporting ATPase subunit O [K02137]
- atp5pd (119422906): F-type H+-transporting ATPase subunit d [K02138]
- atp5mg (119414696): F-type H+-transporting ATPase subunit g [K02140]
- atp6v1h (119414706): V-type H+-transporting ATPase subunit H [K02144]
- 119420194: V-type proton ATPase catalytic subunit A [K02145; EC 7.1.2.2]
- 119426386: V-type proton ATPase catalytic subunit A [K02145; EC 7.1.2.2]
- atp6v1b2a (119413894): V-type proton ATPase subunit B, kidney isoform [K02147]
- atp6v1b2b (119424659): V-type proton ATPase subunit B, brain isoform [K02147]
- atp6v1c1a (119409539): V-type H+-transporting ATPase subunit C [K02148]
- atp6v1c1b (119425892): V-type H+-transporting ATPase subunit C [K02148]
- atp6v1c2 (119426953): V-type H+-transporting ATPase subunit C [K02148]
- atp6v1d (119418586): V-type H+-transporting ATPase subunit D [K02149]
- atp6v1e1a (119415627): V-type H+-transporting ATPase subunit E [K02150]
- atp6v1e1b (119428272): V-type H+-transporting ATPase subunit E [K02150]
- atp6v1f (119428087): V-type H+-transporting ATPase subunit F [K02151]
- atp6v1g1 (119424278): V-type H+-transporting ATPase subunit G [K02152]
- atp6v0e1 (119409093): V-type H+-transporting ATPase subunit e [K02153]
- tcirg1b (119408475): T cell immune regulator 1, ATPase H+ transporting V0 subunit a3b [K02154]
- atp6v0a2b (119413362): V-type proton ATPase 116 kDa subunit a [K02154]
- atp6v0a1a (119421913): V-type proton ATPase 116 kDa subunit a isoform X1 [K02154]
- 119423735: V-type proton ATPase 116 kDa subunit a1 [K02154]
- atp6v0a2a (119424471): V-type proton ATPase 116 kDa subunit a2 [K02154]
- atp6v0ca (119422194): V-type H+-transporting ATPase 16kDa proteolipid subunit [K02155]
- atp6v0cb (119423451): V-type H+-transporting ATPase 16kDa proteolipid subunit [K02155]
- cox11 (119424227): cytochrome c oxidase assembly protein subunit 11 [K02258]
- 119419360: cytochrome c oxidase assembly protein subunit 17 [K02260]
- 119416365: cytochrome c oxidase subunit 5A, mitochondrial [K02264]
- 119430159: cytochrome c oxidase subunit 5A, mitochondrial [K02264]
- 119421338: cytochrome c oxidase subunit 6A, mitochondrial [K02266]
- 119412654: cytochrome c oxidase subunit 6c [K02268]
- 119420465: cytochrome c oxidase subunit 7b [K02271]
- 119413437: cytochrome c oxidase subunit 7c [K02272]
- 119416062: cytochrome c oxidase subunit 8 [K02273]
- 119427174: cytochrome c oxidase subunit 8 [K02273]
- si:dkey-85n7.8 (119427716): cytochrome c oxidase subunit 8 [K02273]
- fuom (119418030): fucose mutarotase [K02431; EC 5.1.3.29]
- gnpda1 (119408514): glucosamine-6-phosphate isomerase 1 [K02564; EC 3.5.99.6]
- 119427846: glucosamine-6-phosphate isomerase 2 [K02564; EC 3.5.99.6]
- ndst1a (119408485): bifunctional heparan sulfate N-deacetylase\/N-sulfotransferase 1 [K02576; EC 3.5.1.-, 2.8.2.8]
- ndst2a (119407624): bifunctional heparan sulfate N-deacetylase\/N-sulfotransferase 2 [K02577; EC 3.5.1.-, 2.8.2.8]
- ndst3 (119408099): bifunctional heparan sulfate N-deacetylase\/N-sulfotransferase 4 [K02579; EC 3.5.1.-, 2.8.2.8]
- slc33a1 (119411128): MFS transporter, PAT family, solute carrier family 33 (acetyl-CoA transportor), member 1 [K03372; EC 2.3.1.-]
- atp6v0b (119414698): V-type H+-transporting ATPase 21kDa proteolipid subunit [K03661]
- atp6ap1b (119416696): V-type H+-transporting ATPase S1 subunit [K03662]
- atp6ap1a (119416865): V-type H+-transporting ATPase S1 subunit [K03662]
- ndufs4 (119412948): NADH dehydrogenase (ubiquinone) Fe-S protein 4 [K03937]
- ndufs5 (119425343): NADH dehydrogenase (ubiquinone) Fe-S protein 5 [K03938]
- 119411652: NADH dehydrogenase (ubiquinone) Fe-S protein 6 [K03939]
- ndufs6 (119425338): NADH dehydrogenase (ubiquinone) Fe-S protein 6 [K03939]
- ndufa1 (119408862): NADH dehydrogenase (ubiquinone) 1 alpha subcomplex subunit 1 [K03945]
- ndufa2 (119419829): NADH dehydrogenase (ubiquinone) 1 alpha subcomplex subunit 2 [K03946]
- ndufa3 (119409994): NADH dehydrogenase (ubiquinone) 1 alpha subcomplex subunit 3 [K03947]
- ndufa5 (119428605): NADH dehydrogenase (ubiquinone) 1 alpha subcomplex subunit 5 [K03949]
- ndufa6 (119422132): NADH dehydrogenase (ubiquinone) 1 alpha subcomplex subunit 6 [K03950]
- ndufa7 (119407734): NADH dehydrogenase (ubiquinone) 1 alpha subcomplex subunit 7 [K03951]
- ndufa8 (119425102): NADH dehydrogenase (ubiquinone) 1 alpha subcomplex subunit 8 [K03952]
- ndufa9a (119415559): NADH dehydrogenase (ubiquinone) 1 alpha subcomplex subunit 9 [K03953]
- ndufa10 (119418909): NADH dehydrogenase (ubiquinone) 1 alpha subcomplex subunit 10 [K03954]
- ndufab1b (119422162): NADH dehydrogenase (ubiquinone) 1 alpha/beta subcomplex 1, acyl-carrier protein [K03955]
- ndufa11 (119407893): NADH dehydrogenase (ubiquinone) 1 alpha subcomplex subunit 11 [K03956]
- 119418308: NADH dehydrogenase (ubiquinone) 1 beta subcomplex subunit 1 [K03957]
- ndufb2 (119428010): NADH dehydrogenase (ubiquinone) 1 beta subcomplex subunit 2 [K03958]
- ndufb3 (119414383): NADH dehydrogenase (ubiquinone) 1 beta subcomplex subunit 3 [K03959]
- ndufb4 (119426794): NADH dehydrogenase (ubiquinone) 1 beta subcomplex subunit 4 [K03960]
- ndufb5 (119407792): NADH dehydrogenase (ubiquinone) 1 beta subcomplex subunit 5 [K03961]
- ndufb6 (119408046): NADH dehydrogenase (ubiquinone) 1 beta subcomplex subunit 6 [K03962]
- ndufb7 (119422776): NADH dehydrogenase (ubiquinone) 1 beta subcomplex subunit 7 [K03963]
- ndufb8 (119423706): NADH dehydrogenase (ubiquinone) 1 beta subcomplex subunit 8 [K03964]
- ndufb9 (119426157): NADH dehydrogenase (ubiquinone) 1 beta subcomplex subunit 9 [K03965]
- ndufb10 (119420964): NADH dehydrogenase (ubiquinone) 1 beta subcomplex subunit 10 [K03966]
- ndufc1 (119408579): NADH dehydrogenase (ubiquinone) 1 subunit C1 [K03967]
- ndufc2 (119410731): NADH dehydrogenase (ubiquinone) 1 subunit C2 [K03968]
- gpaa1 (119414555): GPI-anchor transamidase subunit GAA1 [K05289]
- pigk (119414770): GPI-anchor transamidase subunit K [K05290]
- pigs (119420028): GPI-anchor transamidase subunit S [K05291]
- pigt (119417052): GPI-anchor transamidase subunit T [K05292]
- pigu (119412664): GPI-anchor transamidase subunit U [K05293]
- b4galnt3b (119415703): beta-1,4-N-acetylgalactosaminyltransferase 3 [K09656; EC 2.4.1.244]
- b4galnt4a (119416009): N-acetyl-beta-glucosaminyl-glycoprotein 4-beta-N-acetylgalactosaminyltransferase 1 [K09657; EC 2.4.1.244]
- chst10 (119428655): carbohydrate 3-sulfotransferase 10 [K09674; EC 2.8.2.-]
- b3gat2 (119420387): galactosylgalactosylxylosylprotein 3-beta-glucuronosyltransferase 2 [K10157; EC 2.4.1.135]
- ndufb11 (119417788): NADH dehydrogenase (ubiquinone) 1 beta subcomplex subunit 11 [K11351]
- ndufa12 (119428000): NADH dehydrogenase (ubiquinone) 1 alpha subcomplex subunit 12 [K11352]
- ndufa13 (119414604): NADH dehydrogenase (ubiquinone) 1 alpha subcomplex subunit 13 [K11353]
- pdhx (119416002): dihydrolipoamide dehydrogenase-binding protein of pyruvate dehydrogenase complex [K13997]
- pfkfb1 (119416695): 6-phosphofructo-2-kinase\/fructose-2, 6-bisphosphatase 1 [K19028; EC 2.7.1.105, 3.1.3.46]
- 119417553: 6-phosphofructo-2-kinase\/fructose-2, 6-bisphosphatase [K19028; EC 2.7.1.105, 3.1.3.46]
- pfkfb2b (119412327): 6-phosphofructo-2-kinase\/fructose-2, 6-bisphosphatase 2 [K19029; EC 2.7.1.105, 3.1.3.46]
- 119417531: 6-phosphofructo-2-kinase\/fructose-2, 6-bisphosphatase 2 isoform X1 [K19029; EC 2.7.1.105, 3.1.3.46]
- 119411719: 6-phosphofructo-2-kinase\/fructose-2, 6-bisphosphatase 4 isoform X1 [K19030; EC 2.7.1.105, 3.1.3.46]
- pfkfb4b (119411920): 6-phosphofructo-2-kinase\/fructose-2, 6-bisphosphatase 4b [K19030; EC 2.7.1.105, 3.1.3.46]
- fahd2a (119413252): fumarylacetoacetate hydrolase domain-containing protein 2A [K29029; EC 5.3.2.2]

Modules complete in this genome:
- Steroid hormone biosynthesis, cholesterol => pregnenolone => progesterone (M00107)
- C21-Steroid hormone biosynthesis, progesterone => cortisol/cortisone (M00109)
- C19/C18-Steroid hormone biosynthesis, pregnenolone => androstenedione => estrone (M00110)
- Serine biosynthesis, glycerate-3P => serine (M00020)
- GABA (gamma-Aminobutyrate) shunt (M00027)
- Thyroid hormone biosynthesis, tyrosine => triiodothyronine/thyroxine (M00043)
- C10-C20 isoprenoid biosynthesis, non-plant eukaryotes (M00367)
- Urea cycle (M00029)
- Methionine degradation (M00035)
- Ubiquinone biosynthesis, eukaryotes, 4-hydroxybenzoate + polyprenyl-PP => ubiquinone (M00128)
- Pyrimidine degradation, uracil => beta-alanine, thymine => 3-aminoisobutanoate (M00046)
- De novo purine biosynthesis, PRPP + glutamine => IMP (M00048)
- Adenine ribonucleotide biosynthesis, IMP => ADP,ATP (M00049)
- Guanine ribonucleotide biosynthesis, IMP => GDP,GTP (M00050)
- Pyrimidine ribonucleotide biosynthesis, UMP => UDP/UTP,CDP/CTP (M00052)
- Inositol phosphate metabolism, PI=> PIP2 => Ins(1,4,5)P3 => Ins(1,3,4,5)P4 (M00130)
- Inositol phosphate metabolism, Ins(1,3,4,5)P4 => Ins(1,3,4)P3 => myo-inositol (M00131)
- Inositol phosphate metabolism, Ins(1,3,4)P3 => phytate (M00132)
- Polyamine biosynthesis, arginine => ornithine => putrescine (M00134)
- Lysine degradation, lysine => saccharopine => acetoacetyl-CoA (M00032)
- Deoxyribonucleotide biosynthesis, ADP/GDP/CDP/UDP => dATP/dGTP/dCTP/dUTP (M00053)
- Methionine salvage pathway (M00034)
- Leucine degradation, leucine => acetoacetate + acetyl-CoA (M00036)
- beta-Oxidation, acyl-CoA synthesis (M00086)
- GABA biosynthesis, eukaryotes, putrescine => GABA (M00135)
- GPI-anchor biosynthesis, core oligosaccharide (M00065)
- Lactosylceramide biosynthesis (M00066)
- C1-unit interconversion, eukaryotes (M00141)
- N-glycan precursor biosynthesis (M00055)
- Glycosaminoglycan biosynthesis, linkage tetrasaccharide (M00057)
- Glycosaminoglycan biosynthesis, chondroitin sulfate backbone (M00058)
- Glycosaminoglycan biosynthesis, heparan sulfate backbone (M00059)
- Cysteine biosynthesis, homocysteine + serine => cysteine (M00338)
- Melatonin biosynthesis, animals, tryptophan => serotonin => melatonin (M00037)
- Tryptophan metabolism, tryptophan => kynurenine => 2-aminomuconate (M00038)
- Catecholamine biosynthesis, tyrosine => dopamine => noradrenaline => adrenaline (M00042)
- Tyrosine degradation, tyrosine => homogentisate (M00044)
- Histidine degradation, histidine => N-formiminoglutamate => glutamate (M00045)
- Creatine pathway (M00047)
- NADH dehydrogenase (ubiquinone) 1 beta subcomplex (M00147)
- Succinate dehydrogenase (ubiquinone) (M00148)
- Citrate cycle, first carbon oxidation, oxaloacetate => 2-oxoglutarate (M00010)
- Citrate cycle, second carbon oxidation, 2-oxoglutarate => oxaloacetate (M00011)
- Glycolysis, core module involving three-carbon compounds (M00002)
- Gluconeogenesis, oxaloacetate => fructose-6P (M00003)
- PRPP biosynthesis, ribose-5P => PRPP (M00005)
- Pentose phosphate pathway, oxidative phase, glucose-6P => ribulose-5P (M00006)
- Glycolysis (Embden-Meyerhof pathway), glucose => pyruvate (M00001)
- Glutathione biosynthesis, glutamate => glutathione (M00118)
- Fatty acid elongation in endoplasmic reticulum (M00415)
- Citrate cycle (TCA cycle, Krebs cycle) (M00009)
- Cholecalciferol biosynthesis (M00103)
- Glucuronate pathway (uronate pathway) (M00014)
- Proline biosynthesis, glutamate => proline (M00015)
- Coenzyme A biosynthesis, pantothenate => CoA (M00120)
- C5 isoprenoid biosynthesis, mevalonate pathway (M00095)
- Acylglycerol degradation (M00098)
- Sphingosine biosynthesis (M00099)
- Sphingosine degradation (M00100)
- Cholesterol biosynthesis, FPP => cholesterol (M00101)
- Propanoyl-CoA metabolism, propanoyl-CoA => succinyl-CoA (M00741)
- Purine degradation, xanthine => urea (M00546)
- UDP-Glc biosynthesis, Glc => UDP-Glc (M00549)
- Betaine biosynthesis, choline => betaine (M00555)
- Glycine cleavage system (M00621)
- Sulfoglycolipids biosynthesis, ceramide/1-alkyl-2-acylglycerol => sulfatide/seminolipid (M00067)
- Glycosphingolipid biosynthesis, ganglio series, LacCer => GT3 (M00069)
- Glycosphingolipid biosynthesis, lacto-series, LacCer => Lc4Cer (M00070)
- Glycosphingolipid biosynthesis, neolacto-series, LacCer => nLc4Cer (M00071)
- N-glycosylation by oligosaccharyltransferase (M00072)
- N-glycan precursor trimming (M00073)
- N-glycan biosynthesis, complex type (M00075)
- Chondroitin sulfate degradation (M00077)
- V-type ATPase, eukaryotes (M00160)
- Keratan sulfate degradation (M00079)
- Fatty acid biosynthesis, initiation (M00082)
- Fatty acid biosynthesis, elongation (M00083)
- Pyruvate oxidation, pyruvate => acetyl-CoA (M00307)
- Fatty acid elongation in mitochondria (M00085)
- beta-Oxidation (M00087)
- Triacylglycerol biosynthesis (M00089)
- Phosphatidylcholine (PC) biosynthesis, choline => PC (M00090)
- Phosphatidylcholine (PC) biosynthesis, PE => PC (M00091)
- Phosphatidylethanolamine (PE) biosynthesis, ethanolamine => PE (M00092)
- Ceramide biosynthesis (M00094)
- beta-Oxidation, peroxisome, VLCFA (M00861)
- Fatty acid biosynthesis in mitochondria, animals (M00873)
- Heme biosynthesis, animals and fungi, glycine => heme (M00868)
- Tetrahydrobiopterin biosynthesis, GTP => BH4 (M00842)
- Arginine biosynthesis, ornithine => arginine (M00844)
- Glycogen degradation, glycogen => glucose-6P (M00855)
- Glycogen biosynthesis, glucose-1P => glycogen/starch (M00854)
- Lipoic acid biosynthesis, eukaryotes, octanoyl-ACP => dihydrolipoyl-H (M00882)
- Lipoic acid biosynthesis, animals and bacteria, octanoyl-ACP => dihydrolipoyl-H => dihydrolipoyl-E2 (M00883)
- Molybdenum cofactor biosynthesis, GTP => molybdenum cofactor (M00880)
- UDP-GlcNAc biosynthesis, eukaryotes, Fru-6P => UDP-GlcNAc (M00892)
- O-glycan biosynthesis, mannose type (core M3) (M00872)
- Pyrimidine deoxyribonucleotide biosynthesis, UDP => dTTP (M00938)
- Proline degradation, proline => glutamate (M00970)
- Proline metabolism (M00972)
- Guanine ribonucleotide degradation, GMP => Urate (M00959)
- CMP-Neu5Ac/Neu5Gc biosynthesis, animals, UDP-GlcNAc => CMP-Neu5Ac => CMP-Neu5Gc (M00955)
- Betaine metabolism, animals, betaine => glycine (M00974)
- Adenine ribonucleotide degradation, AMP => Urate (M00958)
- NAD biosynthesis, tryptophan => quinolinate => NAD (M00912)
- GDP-L-Fuc biosynthesis, GDP-Man => GDP-L-Fuc (M01016)
- GPI-anchor remodeling (M00983)
- UDP-GlcNAc biosynthesis, GlcNAc => UDP-GlcNAc (M01003)
- GDP-Man biosynthesis, Man => GDP-Man (M01015)
- GDP-Man biosynthesis, Fru-6P => GDP-Man (M01000)
- C19-Steroid hormone biosynthesis, pregnenolone => testosterone => dihydrotestosterone (M00976)

Related pathways:
- Glycolysis / Gluconeogenesis; Citrate cycle (TCA cycle); Pentose phosphate pathway; Pentose and glucuronate interconversions; Fructose and mannose metabolism; Galactose metabolism; Ascorbate and aldarate metabolism; Fatty acid biosynthesis; Fatty acid elongation; Fatty acid degradation; Steroid biosynthesis; Primary bile acid biosynthesis; Ubiquinone and other terpenoid-quinone biosynthesis; Steroid hormone biosynthesis; Oxidative phosphorylation; Arginine biosynthesis; Purine metabolism; Caffeine metabolism; Pyrimidine metabolism; Alanine, aspartate and glutamate metabolism; Glycine, serine and threonine metabolism; Cysteine and methionine metabolism; Valine, leucine and isoleucine degradation; Valine, leucine and isoleucine biosynthesis; Lysine degradation; Arginine and proline metabolism; Histidine metabolism; Tyrosine metabolism; Phenylalanine metabolism; Tryptophan metabolism; Phenylalanine, tyrosine and tryptophan biosynthesis; beta-Alanine metabolism; Taurine and hypotaurine metabolism; Phosphonate and phosphinate metabolism; Selenocompound metabolism; D-Amino acid metabolism; Glutathione metabolism; Starch and sucrose metabolism; N-Glycan biosynthesis; Other glycan degradation; Mucin type O-glycan biosynthesis; Various types of N-glycan biosynthesis; Other types of O-glycan biosynthesis; Mannose type O-glycan biosynthesis; Amino sugar and nucleotide sugar metabolism; Neomycin, kanamycin and gentamicin biosynthesis; Glycosaminoglycan degradation; Glycosaminoglycan biosynthesis - chondroitin sulfate / dermatan sulfate; Glycosaminoglycan biosynthesis - keratan sulfate; Glycosaminoglycan biosynthesis - heparan sulfate / heparin; Glycerolipid metabolism; Inositol phosphate metabolism; Glycosylphosphatidylinositol (GPI)-anchor biosynthesis; Glycerophospholipid metabolism; Ether lipid metabolism; Arachidonic acid metabolism; Linoleic acid metabolism; alpha-Linolenic acid metabolism; Sphingolipid metabolism; Glycosphingolipid biosynthesis - lacto and neolacto series; Glycosphingolipid biosynthesis - globo and isoglobo series; Glycosphingolipid biosynthesis - ganglio series; Pyruvate metabolism; Glyoxylate and dicarboxylate metabolism; Propanoate metabolism; Butanoate metabolism; One carbon pool by folate; Thiamine metabolism; Riboflavin metabolism; Vitamin B6 metabolism; Nicotinate and nicotinamide metabolism; Pantothenate and CoA biosynthesis; Biotin metabolism; Lipoic acid metabolism; Folate biosynthesis; Retinol metabolism; Porphyrin metabolism; Terpenoid backbone biosynthesis; Nitrogen metabolism; Sulfur metabolism; Metabolism of xenobiotics by cytochrome P450; Drug metabolism - cytochrome P450; Drug metabolism - other enzymes; Biosynthesis of unsaturated fatty acids
